Histidine metabolism in Staphylococcus aureus M0943
Subsystem of AGORA2 Staphylococcus aureus M0943, a genome-scale metabolic model of Staphylococcus aureus M0943, version 2.01. It holds 17 reactions and 16 genes.

reaction | equation | compartment | EC | gene rule | PMID
ATPPRT: ATP phosphoribosyltransferase | ATP + 5-Phospho-alpha-D-ribose 1-diphosphate -> Diphosphate + 1-(5-Phosphoribosyl)-ATP | cytosol | 2.4.2.17 | 1158702.3.2585_2.peg | -
PRATPP: phosphoribosyl-ATP pyrophosphatase | H2O + 1-(5-Phosphoribosyl)-ATP -> H+ + Diphosphate + 1-(5-Phosphoribosyl)-AMP | cytosol | 3.6.1.31 | 1158702.3.2577_5_4.peg | -
PRAMPC: phosphoribosyl-AMP cyclohydrolase | H2O + 1-(5-Phosphoribosyl)-AMP -> 1-(5-Phosphoribosyl)-5-[(5-phosphoribosylamino)methylideneamino]imidazole-4-carboxamide | cytosol | 3.5.4.19 | 1158702.3.2577_5_4.peg | -
PRMICI: 1-(5-phosphoribosyl)-5-[(5-phosphoribosylamino)methylideneamino)imidazole-4-carboxamide isomerase | 1-(5-Phosphoribosyl)-5-[(5-phosphoribosylamino)methylideneamino]imidazole-4-carboxamide <-> 5-[(5-phospho-1-deoxyribulos-1-ylamino)methylideneamino]-1-(5-phosphoribosyl)imidazole-4-carboxamide | cytosol | 5.3.1.16 | 1158702.3.2579_6.peg | -
IG3PS: Imidazole-glycerol-3-phosphate synthase | L-glutamine + 5-[(5-phospho-1-deoxyribulos-1-ylamino)methylideneamino]-1-(5-phosphoribosyl)imidazole-4-carboxamide -> 5-Amino-1-(5-Phospho-D-ribosyl)imidazole-4-carboxamide + D-erythro-1-(Imidazol-4-yl)glycerol 3-phosphate + L-glutamate + H+ | cytosol | 2.4.2.- | 1158702.3.2580_7.peg | -
IGPDH: imidazoleglycerol-phosphate dehydratase | D-erythro-1-(Imidazol-4-yl)glycerol 3-phosphate -> H2O + 3-(Imidazol-4-yl)-2-oxopropyl phosphate | cytosol | 4.2.1.19 | 1158702.3.2581_8.peg | -
HSTPTr: Histidinol-phosphate aminotransferase (EC 2.6.1.9) | 2-Oxoglutarate + L-Histidinol phosphate <-> L-glutamate + 3-(Imidazol-4-yl)-2-oxopropyl phosphate | cytosol | 2.6.1.9 | U3Q_RS17020 and U3Q_RS07295 | -
HISTP: histidinol-phosphatase | H2O + L-Histidinol phosphate -> L-Histidinol + phosphate | cytosol | 3.1.3.15 | - | -
HISTD: histidinol dehydrogenase | H2O + L-Histidinol + 2 NAD+ -> 3 H+ + L-histidine + 2 NADH | cytosol | 1.1.1.23 | 1158702.3.2583_15.peg | -
HISD: Histidase | L-histidine -> Ammonium + Urocanate | cytosol | 4.3.1.3 | U3Q_RS17235 | -
URCN: Urocanase | H2O + Urocanate -> 4-Imidazolone-5-propanoate | cytosol | 4.2.1.49 | U3Q_RS15315 | -
IZPN: Imidazolonepropionase | 4-Imidazolone-5-propanoate + H2O -> N-Formimidoyl-L-glutamate + H+ | cytosol | 3.5.2.7 | U3Q_RS15310 | -
FGLU: formimidoylglutamase | N-Formimidoyl-L-glutamate + H2O + H+ -> Formamide + L-glutamate | cytosol | 3.5.3.8 | U3Q_RS15330 | -
HISTDOX: L-histidinol:NAD+ oxidoreductase | L-Histidinol + NAD+ <-> H+ + L-Histidinal + NADH | cytosol | - | U3Q_RS17025 | -
HISTLOX: L-histidinal:NAD+ oxidoreductase | H2O + L-Histidinal + NAD+ -> 2 H+ + L-histidine + NADH | cytosol | - | U3Q_RS17025 | -
IMACTD: Imidazole Acetaldeyde Dehydrogenase | H2O + imidazole-4-acetaldehyde + NAD+ -> 2 H+ + imidazol-4-ylacetate + NADH | cytosol | 1.2.1.3 | U3Q_RS14295 or U3Q_RS13405 | -
INHINDH: iad[c] amidohydrolase | H2O + Indole-3-acetamide -> indole-3-acetate + Ammonium | cytosol | 3.5.1.4 | U3Q_RS13835 | -

Genes: 1158702.3.2585_2.peg, U3Q_RS15330, U3Q_RS17235, 1158702.3.2583_15.peg, U3Q_RS17025, U3Q_RS17020, U3Q_RS07295, 1158702.3.2580_7.peg, 1158702.3.2581_8.peg, U3Q_RS14295, U3Q_RS13405, U3Q_RS13835, U3Q_RS15310, 1158702.3.2577_5_4.peg, 1158702.3.2579_6.peg, U3Q_RS15315